blankName (saracardoso/Metabolic_Models): Transport reactions (part 15 of 20)
Organism: Homo sapiens
4195 reactions and 608 genes.

reaction | equation | compartment | EC | gene rule | PMID
MAR10404: Transport of L-Threonate by Active Transport | ATP [cytosol] + H2O [cytosol] + threonate [cytosol] => ADP [cytosol] + H+ [cytosol] + Pi [cytosol] + threonate [extracellular] | several | - | - | 10420182
MAR10408: Transport of Urocanate | urocanate [cytosol] <=> urocanate [extracellular] | several | - | - | -
MAR10411: Transport of W-Hydroxyl Arachidonic Acid, Intracellular | 10-HETE [endoplasmic reticulum] + ATP [endoplasmic reticulum] + H2O [endoplasmic reticulum] => 10-HETE [cytosol] + ADP [endoplasmic reticulum] + H+ [endoplasmic reticulum] + Pi [endoplasmic reticulum] | several | - | - | 24653705, 9831619, 5555776, 23104810
MAR10413: Transport of Acetyl Isoleucine, Intracellular | Acetyl Isoleucine (Chemspider Id: 9964364) [mitochondria] <=> Acetyl Isoleucine (Chemspider Id: 9964364) [cytosol] | several | - | - | -
MAR10414: Transport of Acetyl Isoleucine, Extracellular | Acetyl Isoleucine (Chemspider Id: 9964364) [cytosol] <=> Acetyl Isoleucine (Chemspider Id: 9964364) [extracellular] | several | - | - | -
MAR10417: Transport of Acetyl Leucine, Intracellular | N-Acetylleucine [mitochondria] <=> N-Acetylleucine [cytosol] | several | - | - | -
MAR10418: Transport of Acetyl Leucine, Extracellular | N-Acetylleucine [cytosol] <=> N-Acetylleucine [extracellular] | several | - | - | -
MAR10420: Transport of Acetyl Homoserine, Intracellular | Acetylhomoserine [mitochondria] <=> Acetylhomoserine [cytosol] | several | - | - | -
MAR10421: Transport of Acetyl Homoserine, Extracellular | Acetylhomoserine [cytosol] <=> Acetylhomoserine [extracellular] | several | - | - | -
MAR10423: Transport of Phenylacetylglycine, Extracellular | Phenylacetylglycine_phacgly [cytosol] <=> Phenylacetylglycine_phacgly [extracellular] | several | - | - | -
MAR10425: Transport of Estriol | ATP [cytosol] + estriol [cytosol] + H2O [cytosol] => ADP [cytosol] + estriol [extracellular] + H+ [cytosol] + Pi [cytosol] | several | - | - | 19489700
MAR10456: Intracellular Transport of Lysophosphatidic Acid | Lysophosphatidic Acid [peroxisome] <=> Lysophosphatidic Acid [cytosol] | several | - | - | -
MAR10463: Indole Uptake into the Liver | Indole [extracellular] => Indole [cytosol] | several | - | - | 21343587
MAR10465: P-Cresol Uptake into the Liver | P-Cresol [extracellular] => P-Cresol [cytosol] | several | - | - | 21343587
MAR10481: Transport of Trehalose, Reversible | trehalose [extracellular] <=> trehalose [cytosol] | several | - | - | 12065209
MAR10482: Transport of 16Alpha-Hydroxyestrone | 16alpha-hydroxyestrone [cytosol] <=> 16alpha-hydroxyestrone [extracellular] | several | - | - | 24870542
MAR10484: Transport of Maltotetraose, Reversible | maltotetraose [extracellular] <=> maltotetraose [cytosol] | several | - | - | 24870542
MAR10488: Transport of 6,7-Dihydrobiopterin | dihydrobiopterin [cytosol] <=> dihydrobiopterin [extracellular] | several | - | - | 24870542
MAR10739: Transport of AlaArgCys, Extracellular | H+ [extracellular] + Alanyl-Arginyl-Cysteine [extracellular] <=> H+ [cytosol] + Alanyl-Arginyl-Cysteine [cytosol] | several | - | SLC15A1 or SLC15A2 | -
MAR10740: Transport of AlaArgGly, Extracellular | H+ [extracellular] + Alanyl-Arginyl-Glycine [extracellular] <=> H+ [cytosol] + Alanyl-Arginyl-Glycine [cytosol] | several | - | SLC15A1 or SLC15A2 | -
MAR10741: Transport of AlaAsnLeu, Extracellular | H+ [extracellular] + Alanyl-Asparaginyl-Leucine [extracellular] <=> H+ [cytosol] + Alanyl-Asparaginyl-Leucine [cytosol] | several | - | SLC15A1 or SLC15A2 | -
MAR10742: Transport of AlaGlyLys, Extracellular | H+ [extracellular] + Alanyl-Glycyl-Lysine [extracellular] <=> H+ [cytosol] + Alanyl-Glycyl-Lysine [cytosol] | several | - | SLC15A1 or SLC15A2 | -
MAR10743: Transport of AlaHisAla, Extracellular | H+ [extracellular] + Alanyl-Histidyl-Alanine [extracellular] <=> H+ [cytosol] + Alanyl-Histidyl-Alanine [cytosol] | several | - | SLC15A1 or SLC15A2 | -
MAR10744: Transport of AlaLysThr, Extracellular | H+ [extracellular] + Alanyl-Lysine-Threonine [extracellular] <=> H+ [cytosol] + Alanyl-Lysine-Threonine [cytosol] | several | - | SLC15A1 or SLC15A2 | -
MAR10745: Transport of ArgAlaAla, Extracellular | H+ [extracellular] + Arginyl-Alanyl-Alanine [extracellular] <=> H+ [cytosol] + Arginyl-Alanyl-Alanine [cytosol] | several | - | SLC15A1 or SLC15A2 | -
MAR10746: Transport of ArgAlaPhe, Extracellular | H+ [extracellular] + Arginyl-Alanine-Phenylalanine [extracellular] <=> H+ [cytosol] + Arginyl-Alanine-Phenylalanine [cytosol] | several | - | SLC15A1 or SLC15A2 | -
MAR10747: Transport of ArgAlaThr, Extracellular | H+ [extracellular] + Arginyl-Alanyl-Threonine [extracellular] <=> H+ [cytosol] + Arginyl-Alanyl-Threonine [cytosol] | several | - | SLC15A1 or SLC15A2 | -
MAR10748: Transport of ArgArg, Extracellular | H+ [extracellular] + Arginyl-Arginine [extracellular] <=> H+ [cytosol] + Arginyl-Arginine [cytosol] | several | - | SLC15A1 or SLC15A2 | -
MAR10749: Transport of ArgArgLys, Extracellular | H+ [extracellular] + Arginyl-Arginyl-Lysine [extracellular] <=> H+ [cytosol] + Arginyl-Arginyl-Lysine [cytosol] | several | - | SLC15A1 or SLC15A2 | -
MAR10750: Transport of ArgArgMet, Extracellular | H+ [extracellular] + Arginyl-Arginyl-Metheonine [extracellular] <=> H+ [cytosol] + Arginyl-Arginyl-Metheonine [cytosol] | several | - | SLC15A1 or SLC15A2 | -
MAR10751: Transport of ArgCysGly, Extracellular | H+ [extracellular] + Arginyl-Cystinyl-Glycine [extracellular] <=> H+ [cytosol] + Arginyl-Cystinyl-Glycine [cytosol] | several | - | SLC15A1 or SLC15A2 | -
MAR10752: Transport of ArgCysSer, Extracellular | H+ [extracellular] + Arginyl-Cystinyl-Serine [extracellular] <=> H+ [cytosol] + Arginyl-Cystinyl-Serine [cytosol] | several | - | SLC15A1 or SLC15A2 | -
MAR10753: Transport of ArgGluGlu, Extracellular | H+ [extracellular] + Arginyl-Glutamyl-Glutamate [extracellular] <=> H+ [cytosol] + Arginyl-Glutamyl-Glutamate [cytosol] | several | - | SLC15A1 or SLC15A2 | -
MAR10754: Transport of ArgGluPro, Extracellular | H+ [extracellular] + Arginyl-Glutamyl-Proline [extracellular] <=> H+ [cytosol] + Arginyl-Glutamyl-Proline [cytosol] | several | - | SLC15A1 or SLC15A2 | -
MAR10755: Transport of ArgGlyGly, Extracellular | H+ [extracellular] + Arginyl-Glycyl-Glycine [extracellular] <=> H+ [cytosol] + Arginyl-Glycyl-Glycine [cytosol] | several | - | SLC15A1 or SLC15A2 | -
MAR10756: Transport of ArgHisThr, Extracellular | H+ [extracellular] + Arginyl-Histidyl-Threonine [extracellular] <=> H+ [cytosol] + Arginyl-Histidyl-Threonine [cytosol] | several | - | SLC15A1 or SLC15A2 | -
MAR10757: Transport of ArgLeuPhe, Extracellular | H+ [extracellular] + Arginyl-Leucyl-Phenylalanine [extracellular] <=> H+ [cytosol] + Arginyl-Leucyl-Phenylalanine [cytosol] | several | - | SLC15A1 or SLC15A2 | -
MAR10758: Transport of ArgLysAsp, Extracellular | H+ [extracellular] + Arginyl-Lysyl-Aspartate [extracellular] <=> H+ [cytosol] + Arginyl-Lysyl-Aspartate [cytosol] | several | - | SLC15A1 or SLC15A2 | -
MAR10759: Transport of ArgPheArg, Extracellular | H+ [extracellular] + Arginyl-Phenylalanine-Arginine [extracellular] <=> H+ [cytosol] + Arginyl-Phenylalanine-Arginine [cytosol] | several | - | SLC15A1 or SLC15A2 | -
MAR10760: Transport of ArgProMet, Extracellular | H+ [extracellular] + Arginyl-Prolyl-Methionine [extracellular] <=> H+ [cytosol] + Arginyl-Prolyl-Methionine [cytosol] | several | - | SLC15A1 or SLC15A2 | -
MAR10761: Transport of ArgProThr, Extracellular | H+ [extracellular] + Arginyl-Prolyl-Threonine [extracellular] <=> H+ [cytosol] + Arginyl-Prolyl-Threonine [cytosol] | several | - | SLC15A1 or SLC15A2 | -
MAR10762: Transport of ArgSerSer, Extracellular | H+ [extracellular] + Arginyl-Seryl-Serine [extracellular] <=> H+ [cytosol] + Arginyl-Seryl-Serine [cytosol] | several | - | SLC15A1 or SLC15A2 | -
MAR10763: Transport of ArgtyrVal, Extracellular | H+ [extracellular] + Argtyrval [extracellular] <=> H+ [cytosol] + Argtyrval [cytosol] | several | - | SLC15A1 or SLC15A2 | -
MAR10764: Transport of ArgValCys, Extracellular | H+ [extracellular] + Arginyl-Valyl-Cysteine [extracellular] <=> H+ [cytosol] + Arginyl-Valyl-Cysteine [cytosol] | several | - | SLC15A1 or SLC15A2 | -
MAR10765: Transport of ArgValTrp, Extracellular | H+ [extracellular] + Arginyl-Valyl-Tryptophan [extracellular] <=> H+ [cytosol] + Arginyl-Valyl-Tryptophan [cytosol] | several | - | SLC15A1 or SLC15A2 | -
MAR10766: Transport of AsnAsnArg, Extracellular | H+ [extracellular] + Asparaginyl-Asparaginyl-Arginine [extracellular] <=> H+ [cytosol] + Asparaginyl-Asparaginyl-Arginine [cytosol] | several | - | SLC15A1 or SLC15A2 | -
MAR10767: Transport of AsnCysCys, Extracellular | H+ [extracellular] + Asparaginyl-Cysteinyl-Cysteine [extracellular] <=> H+ [cytosol] + Asparaginyl-Cysteinyl-Cysteine [cytosol] | several | - | SLC15A1 or SLC15A2 | -
MAR10768: Transport of AsnMetPro, Extracellular | H+ [extracellular] + Asparaginyl-Methionyl-Proline [extracellular] <=> H+ [cytosol] + Asparaginyl-Methionyl-Proline [cytosol] | several | - | SLC15A1 or SLC15A2 | -
MAR10769: Transport of AsnPheAsp, Extracellular | H+ [extracellular] + Asparaginyl-Phenylalanyl-Aspartate [extracellular] <=> H+ [cytosol] + Asparaginyl-Phenylalanyl-Aspartate [cytosol] | several | - | SLC15A1 or SLC15A2 | -
MAR10770: Transport of AsnPheCys, Extracellular | H+ [extracellular] + Asparaginyl-Phenylalanyl-Cysteine [extracellular] <=> H+ [cytosol] + Asparaginyl-Phenylalanyl-Cysteine [cytosol] | several | - | SLC15A1 or SLC15A2 | -
MAR10771: Transport of AsntyrGly, Extracellular | H+ [extracellular] + Asparaginyl-Tyrosyl-Glycine [extracellular] <=> H+ [cytosol] + Asparaginyl-Tyrosyl-Glycine [cytosol] | several | - | SLC15A1 or SLC15A2 | -
MAR10772: Transport of AsntyrPhe, Extracellular | H+ [extracellular] + Asparaginyl-Tyrosyl-Phenylalanine [extracellular] <=> H+ [cytosol] + Asparaginyl-Tyrosyl-Phenylalanine [cytosol] | several | - | SLC15A1 or SLC15A2 | -
MAR10773: Transport of AsntyrThr, Extracellular | H+ [extracellular] + Asparaginyl-Tyrosyl-Threonine [extracellular] <=> H+ [cytosol] + Asparaginyl-Tyrosyl-Threonine [cytosol] | several | - | SLC15A1 or SLC15A2 | -
MAR10774: Transport of AspAlaArg, Extracellular | H+ [extracellular] + Asparaginyl-Alanyl-Arginine [extracellular] <=> H+ [cytosol] + Asparaginyl-Alanyl-Arginine [cytosol] | several | - | SLC15A1 or SLC15A2 | -
MAR10775: Transport of AspAsnGlu, Extracellular | H+ [extracellular] + Aspartyl-Asparaginyl-Glutamate [extracellular] <=> H+ [cytosol] + Aspartyl-Asparaginyl-Glutamate [cytosol] | several | - | SLC15A1 or SLC15A2 | -
MAR10776: Transport of AspGlu, Extracellular | H+ [extracellular] + Aspartyl-Glutamate [extracellular] <=> H+ [cytosol] + Aspartyl-Glutamate [cytosol] | several | - | SLC15A1 or SLC15A2 | -
MAR10777: Transport of AspGluPro, Extracellular | H+ [extracellular] + Aspartyl-Glutamyl-Proline [extracellular] <=> H+ [cytosol] + Aspartyl-Glutamyl-Proline [cytosol] | several | - | SLC15A1 or SLC15A2 | -
MAR10778: Transport of AspGluTrp, Extracellular | H+ [extracellular] + Aspartyl-Glutamyl-Tryptophan [extracellular] <=> H+ [cytosol] + Aspartyl-Glutamyl-Tryptophan [cytosol] | several | - | SLC15A1 or SLC15A2 | -
MAR10779: Transport of AspHisCys, Extracellular | H+ [extracellular] + Aspartyl-Histidyl-Cysteine [extracellular] <=> H+ [cytosol] + Aspartyl-Histidyl-Cysteine [cytosol] | several | - | SLC15A1 or SLC15A2 | -
MAR10780: Transport of AspHisPro, Extracellular | H+ [extracellular] + Aspartyl-Histidyl-Proline [extracellular] <=> H+ [cytosol] + Aspartyl-Histidyl-Proline [cytosol] | several | - | SLC15A1 or SLC15A2 | -
MAR10781: Transport of AspLysGlu, Extracellular | H+ [extracellular] + Aspartyl-Lysyl-Glutamate [extracellular] <=> H+ [cytosol] + Aspartyl-Lysyl-Glutamate [cytosol] | several | - | SLC15A1 or SLC15A2 | -
MAR10782: Transport of AspLysHis, Extracellular | H+ [extracellular] + Aspartyl-Lysyl-Histidine [extracellular] <=> H+ [cytosol] + Aspartyl-Lysyl-Histidine [cytosol] | several | - | SLC15A1 or SLC15A2 | -
MAR10783: Transport of AspMetAsp, Extracellular | H+ [extracellular] + Aspartyl-Methionyl-Aspartate [extracellular] <=> H+ [cytosol] + Aspartyl-Methionyl-Aspartate [cytosol] | several | - | SLC15A1 or SLC15A2 | -
MAR10784: Transport of AspProLys, Extracellular | H+ [extracellular] + Aspartyl-Prolyl-Lysine [extracellular] <=> H+ [cytosol] + Aspartyl-Prolyl-Lysine [cytosol] | several | - | SLC15A1 or SLC15A2 | -
MAR10785: Transport of AspValAsn, Extracellular | H+ [extracellular] + Aspartyl-Valyl-Asparagine [extracellular] <=> H+ [cytosol] + Aspartyl-Valyl-Asparagine [cytosol] | several | - | SLC15A1 or SLC15A2 | -
MAR10786: Transport of CysAsnMet, Extracellular | H+ [extracellular] + Cystyl-Asparaginyl-Methionine [extracellular] <=> H+ [cytosol] + Cystyl-Asparaginyl-Methionine [cytosol] | several | - | SLC15A1 or SLC15A2 | -
MAR10787: Transport of CysAspPhe, Extracellular | H+ [extracellular] + Cystyl-Aspartyl-Phenylalanine [extracellular] <=> H+ [cytosol] + Cystyl-Aspartyl-Phenylalanine [cytosol] | several | - | SLC15A1 or SLC15A2 | -
MAR10788: Transport of CysCys, Extracellular | H+ [extracellular] + Cystyl-Cysteine [extracellular] <=> H+ [cytosol] + Cystyl-Cysteine [cytosol] | several | - | SLC15A1 or SLC15A2 | -
MAR10789: Transport of CysGlnMet, Extracellular | H+ [extracellular] + Cystyl-Glutaminyl-Methionine [extracellular] <=> H+ [cytosol] + Cystyl-Glutaminyl-Methionine [cytosol] | several | - | SLC15A1 or SLC15A2 | -
MAR10790: Transport of CysGluHis, Extracellular | H+ [extracellular] + Cystyl-Glutamyl-Histidine [extracellular] <=> H+ [cytosol] + Cystyl-Glutamyl-Histidine [cytosol] | several | - | SLC15A1 or SLC15A2 | -
MAR10791: Transport of CysGluTrp, Extracellular | H+ [extracellular] + Cystyl-Glutamyl-Tryptophan [extracellular] <=> H+ [cytosol] + Cystyl-Glutamyl-Tryptophan [cytosol] | several | - | SLC15A1 or SLC15A2 | -
MAR10792: Transport of CysLeuThr, Extracellular | H+ [extracellular] + Cystyl-Leucyl-Threonine [extracellular] <=> H+ [cytosol] + Cystyl-Leucyl-Threonine [cytosol] | several | - | SLC15A1 or SLC15A2 | -
MAR10793: Transport of CysSerMet, Extracellular | H+ [extracellular] + Cystyl-Seryl-Methionine [extracellular] <=> H+ [cytosol] + Cystyl-Seryl-Methionine [cytosol] | several | - | SLC15A1 or SLC15A2 | -
MAR10794: Transport of CystyrAsn, Extracellular | H+ [extracellular] + Cystyl-Tyrosyl-Asparagine [extracellular] <=> H+ [cytosol] + Cystyl-Tyrosyl-Asparagine [cytosol] | several | - | SLC15A1 or SLC15A2 | -
MAR10795: Transport of GlnAsnGln, Extracellular | H+ [extracellular] + Glutaminyl-Asparaginyl-Glutamine [extracellular] <=> H+ [cytosol] + Glutaminyl-Asparaginyl-Glutamine [cytosol] | several | - | SLC15A1 or SLC15A2 | -
MAR10796: Transport of GlnHisHis, Extracellular | H+ [extracellular] + Glutaminyl-Histidyl-Histidine [extracellular] <=> H+ [cytosol] + Glutaminyl-Histidyl-Histidine [cytosol] | several | - | SLC15A1 or SLC15A2 | -
MAR10797: Transport of GlnHisLys, Extracellular | H+ [extracellular] + Glutaminyl-Histidyl-Lysine [extracellular] <=> H+ [cytosol] + Glutaminyl-Histidyl-Lysine [cytosol] | several | - | SLC15A1 or SLC15A2 | -
MAR10798: Transport of GlnLysLys, Extracellular | H+ [extracellular] + Glutaminyl-Lysyl-Lysine [extracellular] <=> H+ [cytosol] + Glutaminyl-Lysyl-Lysine [cytosol] | several | - | SLC15A1 or SLC15A2 | -
MAR10799: Transport of GlnLysTrp, Extracellular | H+ [extracellular] + Glutaminyl-Lysyl-Tryptophan [extracellular] <=> H+ [cytosol] + Glutaminyl-Lysyl-Tryptophan [cytosol] | several | - | SLC15A1 or SLC15A2 | -
MAR10800: Transport of GlnProGlu, Extracellular | H+ [extracellular] + Glutaminyl-Prolyl-Glutamate [extracellular] <=> H+ [cytosol] + Glutaminyl-Prolyl-Glutamate [cytosol] | several | - | SLC15A1 or SLC15A2 | -
MAR10801: Transport of GlnTrpGlu, Extracellular | H+ [extracellular] + Glutaminyl-Tryptophanyl-Glutamate [extracellular] <=> H+ [cytosol] + Glutaminyl-Tryptophanyl-Glutamate [cytosol] | several | - | SLC15A1 or SLC15A2 | -
MAR10802: Transport of GlntyrLeu, Extracellular | H+ [extracellular] + Glutaminyl-Tyrosyl-Leucine [extracellular] <=> H+ [cytosol] + Glutaminyl-Tyrosyl-Leucine [cytosol] | several | - | SLC15A1 or SLC15A2 | -
MAR10803: Transport of GluArgLeu, Extracellular | H+ [extracellular] + Glutaminyl-Arginyl-Leucine [extracellular] <=> H+ [cytosol] + Glutaminyl-Arginyl-Leucine [cytosol] | several | - | SLC15A1 or SLC15A2 | -
MAR10804: Transport of GluAsnLeu, Extracellular | H+ [extracellular] + Glutaminyl-Asparaginyl-Leucine [extracellular] <=> H+ [cytosol] + Glutaminyl-Asparaginyl-Leucine [cytosol] | several | - | SLC15A1 or SLC15A2 | -
MAR10805: Transport of GluGlu, Extracellular | H+ [extracellular] + Glutamyl-Glutamate [extracellular] <=> H+ [cytosol] + Glutamyl-Glutamate [cytosol] | several | - | SLC15A1 or SLC15A2 | -
MAR10806: Transport of GluIleLys, Extracellular | H+ [extracellular] + Glutamyl-Isoleucyl-Lysine [extracellular] <=> H+ [cytosol] + Glutamyl-Isoleucyl-Lysine [cytosol] | several | - | SLC15A1 or SLC15A2 | -
MAR10807: Transport of GluLeu, Extracellular | H+ [extracellular] + Glutamyl-Leucine [extracellular] <=> H+ [cytosol] + Glutamyl-Leucine [cytosol] | several | - | SLC15A1 or SLC15A2 | -
MAR10808: Transport of GluMet, Extracellular | H+ [extracellular] + Glutamyl-Methionine [extracellular] <=> H+ [cytosol] + Glutamyl-Methionine [cytosol] | several | - | SLC15A1 or SLC15A2 | -
MAR10809: Transport of GluMetHis, Extracellular | H+ [extracellular] + Glutamyl-Methioninyl-Histidine [extracellular] <=> H+ [cytosol] + Glutamyl-Methioninyl-Histidine [cytosol] | several | - | SLC15A1 or SLC15A2 | -
MAR10810: Transport of GluThr, Extracellular | H+ [extracellular] + Glutamyl-Threonine [extracellular] <=> H+ [cytosol] + Glutamyl-Threonine [cytosol] | several | - | SLC15A1 or SLC15A2 | -
MAR10811: Transport of GluThrLys, Extracellular | H+ [extracellular] + Glutamyl-Threonyl-Lysine [extracellular] <=> H+ [cytosol] + Glutamyl-Threonyl-Lysine [cytosol] | several | - | SLC15A1 or SLC15A2 | -
MAR10812: Transport of GluTrpAla, Extracellular | H+ [extracellular] + Glutamyl-Tryptophanyl-Alanine [extracellular] <=> H+ [cytosol] + Glutamyl-Tryptophanyl-Alanine [cytosol] | several | - | SLC15A1 or SLC15A2 | -
MAR10813: Transport of GlyHisAsn, Extracellular | H+ [extracellular] + Glycyl-Histidyl-Asparagine [extracellular] <=> H+ [cytosol] + Glycyl-Histidyl-Asparagine [cytosol] | several | - | SLC15A1 or SLC15A2 | -
MAR10814: Transport of GlyHisLys, Extracellular | H+ [extracellular] + Glycyl-Histidyl-Lysine [extracellular] <=> H+ [cytosol] + Glycyl-Histidyl-Lysine [cytosol] | several | - | SLC15A1 or SLC15A2 | -
MAR10815: Transport of GlyLysCys, Extracellular | H+ [extracellular] + Glycyl-Lysyl-Cysteine [extracellular] <=> H+ [cytosol] + Glycyl-Lysyl-Cysteine [cytosol] | several | - | SLC15A1 or SLC15A2 | -
MAR10816: Transport of GlyLysPhe, Extracellular | H+ [extracellular] + Glycyl-Lysyl-Phenylalanine [extracellular] <=> H+ [cytosol] + Glycyl-Lysyl-Phenylalanine [cytosol] | several | - | SLC15A1 or SLC15A2 | -
MAR10817: Transport of GlytyrLys, Extracellular | H+ [extracellular] + Glycyl-Tyrosyl-Lysine [extracellular] <=> H+ [cytosol] + Glycyl-Tyrosyl-Lysine [cytosol] | several | - | SLC15A1 or SLC15A2 | -
MAR10818: Transport of GlyValHis, Extracellular | H+ [extracellular] + Glycyl-Valyl-Histidine [extracellular] <=> H+ [cytosol] + Glycyl-Valyl-Histidine [cytosol] | several | - | SLC15A1 or SLC15A2 | -
MAR10819: Transport of HisArgCys, Extracellular | H+ [extracellular] + Histidyl-Arginyl-Cysteine [extracellular] <=> H+ [cytosol] + Histidyl-Arginyl-Cysteine [cytosol] | several | - | SLC15A1 or SLC15A2 | -
MAR10820: Transport of HisArgSer, Extracellular | H+ [extracellular] + Histidyl-Arginyl-Serine [extracellular] <=> H+ [cytosol] + Histidyl-Arginyl-Serine [cytosol] | several | - | SLC15A1 or SLC15A2 | -
MAR10821: Transport of HisAsp, Extracellular | H+ [extracellular] + Histidyl-Aspartate [extracellular] <=> H+ [cytosol] + Histidyl-Aspartate [cytosol] | several | - | SLC15A1 or SLC15A2 | -
MAR10822: Transport of HisCysCys, Extracellular | H+ [extracellular] + Histidyl-Cystyl-Cysteine [extracellular] <=> H+ [cytosol] + Histidyl-Cystyl-Cysteine [cytosol] | several | - | SLC15A1 or SLC15A2 | -
MAR10823: Transport of HisGlnAla, Extracellular | H+ [extracellular] + Histidyl-Glutaminyl-Alanine [extracellular] <=> H+ [cytosol] + Histidyl-Glutaminyl-Alanine [cytosol] | several | - | SLC15A1 or SLC15A2 | -
MAR10824: Transport of HisGlu, Extracellular | H+ [extracellular] + Histidyl-Glutamate [extracellular] <=> H+ [cytosol] + Histidyl-Glutamate [cytosol] | several | - | SLC15A1 or SLC15A2 | -
MAR10825: Transport of HisGluGln, Extracellular | H+ [extracellular] + Histidyl-Glutamyl-Glutamine [extracellular] <=> H+ [cytosol] + Histidyl-Glutamyl-Glutamine [cytosol] | several | - | SLC15A1 or SLC15A2 | -
MAR10826: Transport of HisGlyLys, Extracellular | H+ [extracellular] + Histidyl-Lysyl-Lysine [extracellular] <=> H+ [cytosol] + Histidyl-Lysyl-Lysine [cytosol] | several | - | SLC15A1 or SLC15A2 | -
MAR10827: Transport of HisHisLys, Extracellular | H+ [extracellular] + Histidyl-Histidyl-Lysine [extracellular] <=> H+ [cytosol] + Histidyl-Histidyl-Lysine [cytosol] | several | - | SLC15A1 or SLC15A2 | -
MAR10828: Transport of HisLysAla, Extracellular | H+ [extracellular] + Histidyl-Lysyl-Alanine [extracellular] <=> H+ [cytosol] + Histidyl-Lysyl-Alanine [cytosol] | several | - | SLC15A1 or SLC15A2 | -
MAR10829: Transport of HisLysGlu, Extracellular | H+ [extracellular] + Histidyl-Lysyl-Glutamate [extracellular] <=> H+ [cytosol] + Histidyl-Lysyl-Glutamate [cytosol] | several | - | SLC15A1 or SLC15A2 | -
MAR10830: Transport of HisLysIle, Extracellular | H+ [extracellular] + Histidyl-Lysyl-Isoleucine [extracellular] <=> H+ [cytosol] + Histidyl-Lysyl-Isoleucine [cytosol] | several | - | SLC15A1 or SLC15A2 | -
MAR10831: Transport of HisLysThr, Extracellular | H+ [extracellular] + Histidyl-Lysyl-Threonine [extracellular] <=> H+ [cytosol] + Histidyl-Lysyl-Threonine [cytosol] | several | - | SLC15A1 or SLC15A2 | -
MAR10832: Transport of HisLysVal, Extracellular | H+ [extracellular] + Histidyl-Lysyl-Valine [extracellular] <=> H+ [cytosol] + Histidyl-Lysyl-Valine [cytosol] | several | - | SLC15A1 or SLC15A2 | -
MAR10833: Transport of HisMet, Extracellular | H+ [extracellular] + Histidyl-Methionine [extracellular] <=> H+ [cytosol] + Histidyl-Methionine [cytosol] | several | - | SLC15A1 or SLC15A2 | -
MAR10834: Transport of HisMetGln, Extracellular | H+ [extracellular] + Histidyl-Methionyl-Glutamine [extracellular] <=> H+ [cytosol] + Histidyl-Methionyl-Glutamine [cytosol] | several | - | SLC15A1 or SLC15A2 | -
MAR10835: Transport of HisPheArg, Extracellular | H+ [extracellular] + Histidyl-Phenylalanyl-Arginine [extracellular] <=> H+ [cytosol] + Histidyl-Phenylalanyl-Arginine [cytosol] | several | - | SLC15A1 or SLC15A2 | -
MAR10836: Transport of HisProLys, Extracellular | H+ [extracellular] + Histidyl-Prolyl-Lysine [extracellular] <=> H+ [cytosol] + Histidyl-Prolyl-Lysine [cytosol] | several | - | SLC15A1 or SLC15A2 | -
MAR10837: Transport of HisTrpHis, Extracellular | H+ [extracellular] + Histidyl-Tryptophanyl-Histidine [extracellular] <=> H+ [cytosol] + Histidyl-Tryptophanyl-Histidine [cytosol] | several | - | SLC15A1 or SLC15A2 | -
MAR10838: Transport of IleArgIle, Extracellular | H+ [extracellular] + Isoleucyl-Arginyl-Isoleucine [extracellular] <=> H+ [cytosol] + Isoleucyl-Arginyl-Isoleucine [cytosol] | several | - | SLC15A1 or SLC15A2 | -
MAR10839: Transport of IleAsnHis, Extracellular | H+ [extracellular] + Isoleucyl-Asparaginyl-Histidine [extracellular] <=> H+ [cytosol] + Isoleucyl-Asparaginyl-Histidine [cytosol] | several | - | SLC15A1 or SLC15A2 | -
MAR10840: Transport of IleAsp, Extracellular | H+ [extracellular] + Isolecyl-Aspartate [extracellular] <=> H+ [cytosol] + Isolecyl-Aspartate [cytosol] | several | - | SLC15A1 or SLC15A2 | -
MAR10841: Transport of IleGlnGlu, Extracellular | H+ [extracellular] + Isolecyl-Glutaminyl-Glutamate [extracellular] <=> H+ [cytosol] + Isolecyl-Glutaminyl-Glutamate [cytosol] | several | - | SLC15A1 or SLC15A2 | -
MAR10842: Transport of IleGlyArg, Extracellular | H+ [extracellular] + Isolecyl-Glycyl-Arginine [extracellular] <=> H+ [cytosol] + Isolecyl-Glycyl-Arginine [cytosol] | several | - | SLC15A1 or SLC15A2 | -
MAR10843: Transport of IleProLys, Extracellular | H+ [extracellular] + Isolecyl-Prolyl-Lysine [extracellular] <=> H+ [cytosol] + Isolecyl-Prolyl-Lysine [cytosol] | several | - | SLC15A1 or SLC15A2 | -
MAR10844: Transport of IleSerArg, Extracellular | H+ [extracellular] + Isolecyl-Seryl-Arginine [extracellular] <=> H+ [cytosol] + Isolecyl-Seryl-Arginine [cytosol] | several | - | SLC15A1 or SLC15A2 | -
MAR10845: Transport of IleTrptyr, Extracellular | H+ [extracellular] + Isolecyl-Tryptophanyl-Tyrosine [extracellular] <=> H+ [cytosol] + Isolecyl-Tryptophanyl-Tyrosine [cytosol] | several | - | SLC15A1 or SLC15A2 | -
MAR10846: Transport of LeuAlaArg, Extracellular | H+ [extracellular] + Leucyl-Alanyl-Arginine [extracellular] <=> H+ [cytosol] + Leucyl-Alanyl-Arginine [cytosol] | several | - | SLC15A1 or SLC15A2 | -
MAR10847: Transport of LeuAsnAsp, Extracellular | H+ [extracellular] + Leucyl-Asparaginyl-Aspartate [extracellular] <=> H+ [cytosol] + Leucyl-Asparaginyl-Aspartate [cytosol] | several | - | SLC15A1 or SLC15A2 | -
MAR10848: Transport of LeuAspLys, Extracellular | H+ [extracellular] + Leucyl-Aspartyl-Lysine [extracellular] <=> H+ [cytosol] + Leucyl-Aspartyl-Lysine [cytosol] | several | - | SLC15A1 or SLC15A2 | -
MAR10849: Transport of LeuLeuTrp, Extracellular | H+ [extracellular] + Leucyl-Leucyl-Tryptophan [extracellular] <=> H+ [cytosol] + Leucyl-Leucyl-Tryptophan [cytosol] | several | - | SLC15A1 or SLC15A2 | -
MAR10850: Transport of LeuPro, Extracellular | H+ [extracellular] + Leucyl-Proline [extracellular] <=> H+ [cytosol] + Leucyl-Proline [cytosol] | several | - | SLC15A1 or SLC15A2 | -
MAR10851: Transport of LeuProArg, Extracellular | H+ [extracellular] + Leucyl-Prolyl-Arginine [extracellular] <=> H+ [cytosol] + Leucyl-Prolyl-Arginine [cytosol] | several | - | SLC15A1 or SLC15A2 | -
MAR10852: Transport of LeuSerTrp, Extracellular | H+ [extracellular] + Leucyl-Seryl-Tryptophan [extracellular] <=> H+ [cytosol] + Leucyl-Seryl-Tryptophan [cytosol] | several | - | SLC15A1 or SLC15A2 | -
MAR10853: Transport of LeuTrp, Extracellular | H+ [extracellular] + Leucyl-Tryptophan [extracellular] <=> H+ [cytosol] + Leucyl-Tryptophan [cytosol] | several | - | SLC15A1 or SLC15A2 | -
MAR10854: Transport of LeuTrpArg, Extracellular | H+ [extracellular] + Leucyl-Tryptophanyl-Arginine [extracellular] <=> H+ [cytosol] + Leucyl-Tryptophanyl-Arginine [cytosol] | several | - | SLC15A1 or SLC15A2 | -
MAR10855: Transport of Leutyrtyr, Extracellular | H+ [extracellular] + Leucyl-Tyrosyl-Tyrosine [extracellular] <=> H+ [cytosol] + Leucyl-Tyrosyl-Tyrosine [cytosol] | several | - | SLC15A1 or SLC15A2 | -
MAR10856: Transport of LeuVal, Extracellular | H+ [extracellular] + Leucyl-Valine [extracellular] <=> H+ [cytosol] + Leucyl-Valine [cytosol] | several | - | SLC15A1 or SLC15A2 | -
MAR10857: Transport of LysArgLeu, Extracellular | H+ [extracellular] + Lysyl-Arginyl-Leucine [extracellular] <=> H+ [cytosol] + Lysyl-Arginyl-Leucine [cytosol] | several | - | SLC15A1 or SLC15A2 | -
MAR10858: Transport of LysCysHis, Extracellular | H+ [extracellular] + Lysyl-Cysteinyl-Histidine [extracellular] <=> H+ [cytosol] + Lysyl-Cysteinyl-Histidine [cytosol] | several | - | SLC15A1 or SLC15A2 | -
MAR10859: Transport of LysGlnPhe, Extracellular | H+ [extracellular] + Lysyl-Glutaminyl-Phenylalanine [extracellular] <=> H+ [cytosol] + Lysyl-Glutaminyl-Phenylalanine [cytosol] | several | - | SLC15A1 or SLC15A2 | -
MAR10860: Transport of LysGluGlu, Extracellular | H+ [extracellular] + Lysyl-Glutamyl-Glutamate [extracellular] <=> H+ [cytosol] + Lysyl-Glutamyl-Glutamate [cytosol] | several | - | SLC15A1 or SLC15A2 | -
MAR10861: Transport of LysLysLys, Extracellular | H+ [extracellular] + Lysyl-Lysyl-Lysine [extracellular] <=> H+ [cytosol] + Lysyl-Lysyl-Lysine [cytosol] | several | - | SLC15A1 or SLC15A2 | -
MAR10862: Transport of LysPheIle, Extracellular | H+ [extracellular] + Lysyl-Phenylalanyl-Isoleucine [extracellular] <=> H+ [cytosol] + Lysyl-Phenylalanyl-Isoleucine [cytosol] | several | - | SLC15A1 or SLC15A2 | -
MAR10863: Transport of LysTrpArg, Extracellular | H+ [extracellular] + Lysyl-Tryptophanyl-Arginine [extracellular] <=> H+ [cytosol] + Lysyl-Tryptophanyl-Arginine [cytosol] | several | - | SLC15A1 or SLC15A2 | -
MAR10864: Transport of LystyrIle, Extracellular | H+ [extracellular] + Lysyl-Tyrosyl-Isoleucine [extracellular] <=> H+ [cytosol] + Lysyl-Tyrosyl-Isoleucine [cytosol] | several | - | SLC15A1 or SLC15A2 | -
MAR10865: Transport of LysValPhe, Extracellular | H+ [extracellular] + Lysyl-Valyl-Phenylalanine [extracellular] <=> H+ [cytosol] + Lysyl-Valyl-Phenylalanine [cytosol] | several | - | SLC15A1 or SLC15A2 | -
MAR10866: Transport of LysValTrp, Extracellular | H+ [extracellular] + Lysyl-Valyl-Tryptophan [extracellular] <=> H+ [cytosol] + Lysyl-Valyl-Tryptophan [cytosol] | several | - | SLC15A1 or SLC15A2 | -
MAR10867: Transport of MetArgLeu, Extracellular | H+ [extracellular] + Methionyl-Arginyl-Leucine [extracellular] <=> H+ [cytosol] + Methionyl-Arginyl-Leucine [cytosol] | several | - | SLC15A1 or SLC15A2 | -
MAR10868: Transport of MetAsntyr, Extracellular | H+ [extracellular] + Methionyl-Asparaginyl-Tyrosine [extracellular] <=> H+ [cytosol] + Methionyl-Asparaginyl-Tyrosine [cytosol] | several | - | SLC15A1 or SLC15A2 | -
MAR10869: Transport of MetGlntyr, Extracellular | H+ [extracellular] + Methionyl-Glutaminyl-Tyrosine [extracellular] <=> H+ [cytosol] + Methionyl-Glutaminyl-Tyrosine [cytosol] | several | - | SLC15A1 or SLC15A2 | -
MAR10870: Transport of MetGlyArg, Extracellular | H+ [extracellular] + Methionyl-Glycyl-Arginine [extracellular] <=> H+ [cytosol] + Methionyl-Glycyl-Arginine [cytosol] | several | - | SLC15A1 or SLC15A2 | -
MAR10871: Transport of MetHisLys, Extracellular | H+ [extracellular] + Methionyl-Histidyl-Lysine [extracellular] <=> H+ [cytosol] + Methionyl-Histidyl-Lysine [cytosol] | several | - | SLC15A1 or SLC15A2 | -
MAR10872: Transport of MetMetIle, Extracellular | H+ [extracellular] + Methionyl-Methionyl-Isoleucine [extracellular] <=> H+ [cytosol] + Methionyl-Methionyl-Isoleucine [cytosol] | several | - | SLC15A1 or SLC15A2 | -
MAR10873: Transport of MetPheArg, Extracellular | H+ [extracellular] + Methionyl-Phenylalanyl-Arginine [extracellular] <=> H+ [cytosol] + Methionyl-Phenylalanyl-Arginine [cytosol] | several | - | SLC15A1 or SLC15A2 | -
MAR10874: Transport of MetTrpPhe, Extracellular | H+ [extracellular] + Methionyl-Tryptophanyl-Phenylalanine [extracellular] <=> H+ [cytosol] + Methionyl-Tryptophanyl-Phenylalanine [cytosol] | several | - | SLC15A1 or SLC15A2 | -
MAR10875: Transport of PheAsnMet, Extracellular | H+ [extracellular] + Phenylalanyl-Asparaginyl-Methionine [extracellular] <=> H+ [cytosol] + Phenylalanyl-Asparaginyl-Methionine [cytosol] | several | - | SLC15A1 or SLC15A2 | -
MAR10876: Transport of PheAsp, Extracellular | H+ [extracellular] + Phenylalanyl-Aspartate [extracellular] <=> H+ [cytosol] + Phenylalanyl-Aspartate [cytosol] | several | - | SLC15A1 or SLC15A2 | -
MAR10877: Transport of PheGlnPhe, Extracellular | H+ [extracellular] + Phenylalanyl-Glutaminyl-Phenylalanine [extracellular] <=> H+ [cytosol] + Phenylalanyl-Glutaminyl-Phenylalanine [cytosol] | several | - | SLC15A1 or SLC15A2 | -
MAR10878: Transport of PheLeu, Extracellular | H+ [extracellular] + Phenylalanyl-Leucine [extracellular] <=> H+ [cytosol] + Phenylalanyl-Leucine [cytosol] | several | - | SLC15A1 or SLC15A2 | -
MAR10879: Transport of PheLeuAsp, Extracellular | H+ [extracellular] + Phenylalanyl-Leucyl-Aspartate [extracellular] <=> H+ [cytosol] + Phenylalanyl-Leucyl-Aspartate [cytosol] | several | - | SLC15A1 or SLC15A2 | -
MAR10880: Transport of PheLeuHis, Extracellular | H+ [extracellular] + Phenylalanyl-Leucyl-Histidine [extracellular] <=> H+ [cytosol] + Phenylalanyl-Leucyl-Histidine [cytosol] | several | - | SLC15A1 or SLC15A2 | -
MAR10881: Transport of PheLysAla, Extracellular | H+ [extracellular] + Phenylalanyl-Lysyl-Alanine [extracellular] <=> H+ [cytosol] + Phenylalanyl-Lysyl-Alanine [cytosol] | several | - | SLC15A1 or SLC15A2 | -
MAR10882: Transport of PheLysPro, Extracellular | H+ [extracellular] + Phenylalanyl-Lysyl-Proline [extracellular] <=> H+ [cytosol] + Phenylalanyl-Lysyl-Proline [cytosol] | several | - | SLC15A1 or SLC15A2 | -
MAR10883: Transport of PhePhe, Extracellular | H+ [extracellular] + Phenylalanyl-Phenylalanine [extracellular] <=> H+ [cytosol] + Phenylalanyl-Phenylalanine [cytosol] | several | - | SLC15A1 or SLC15A2 | -
MAR10884: Transport of PhePheAsn, Extracellular | H+ [extracellular] + Phenylalanyl-Phenylalaninyl-Asparagine [extracellular] <=> H+ [cytosol] + Phenylalanyl-Phenylalaninyl-Asparagine [cytosol] | several | - | SLC15A1 or SLC15A2 | -
MAR10885: Transport of PhePheThr, Extracellular | H+ [extracellular] + Phenylalanyl-Phenylalaninyl-Threonine [extracellular] <=> H+ [cytosol] + Phenylalanyl-Phenylalaninyl-Threonine [cytosol] | several | - | SLC15A1 or SLC15A2 | -
MAR10886: Transport of PheProArg, Extracellular | H+ [extracellular] + Phenylalanyl-Prolyl-Arginine [extracellular] <=> H+ [cytosol] + Phenylalanyl-Prolyl-Arginine [cytosol] | several | - | SLC15A1 or SLC15A2 | -
MAR10887: Transport of PheSerTrp, Extracellular | H+ [extracellular] + Phenylalanyl-Seryl-Tryptophan [extracellular] <=> H+ [cytosol] + Phenylalanyl-Seryl-Tryptophan [cytosol] | several | - | SLC15A1 or SLC15A2 | -
MAR10888: Transport of PheThrLys, Extracellular | H+ [extracellular] + Phenylalanyl-Threonyl-Lysine [extracellular] <=> H+ [cytosol] + Phenylalanyl-Threonyl-Lysine [cytosol] | several | - | SLC15A1 or SLC15A2 | -
MAR10889: Transport of PheTrpLeu, Extracellular | H+ [extracellular] + Phenylalanyl-Tryptophanyl-Leucine [extracellular] <=> H+ [cytosol] + Phenylalanyl-Tryptophanyl-Leucine [cytosol] | several | - | SLC15A1 or SLC15A2 | -
MAR10890: Transport of Phetyr, Extracellular | H+ [extracellular] + Phenylalanyl-Tyrosine [extracellular] <=> H+ [cytosol] + Phenylalanyl-Tyrosine [cytosol] | several | - | SLC15A1 or SLC15A2 | -
MAR10891: Transport of PhetyrGln, Extracellular | H+ [extracellular] + Phenylalanyl-Tyrosinyl-Glutamine [extracellular] <=> H+ [cytosol] + Phenylalanyl-Tyrosinyl-Glutamine [cytosol] | several | - | SLC15A1 or SLC15A2 | -
MAR10892: Transport of PhetyrLys, Extracellular | H+ [extracellular] + Phenylalanyl-Tyrosinyl-Lysine [extracellular] <=> H+ [cytosol] + Phenylalanyl-Tyrosinyl-Lysine [cytosol] | several | - | SLC15A1 or SLC15A2 | -
MAR10893: Transport of ProArgAsp, Extracellular | H+ [extracellular] + Prolyl-Arginyl-Aspartate [extracellular] <=> H+ [cytosol] + Prolyl-Arginyl-Aspartate [cytosol] | several | - | SLC15A1 or SLC15A2 | -
MAR10894: Transport of ProArgCys, Extracellular | H+ [extracellular] + Prolyl-Arginyl-Cysteine [extracellular] <=> H+ [cytosol] + Prolyl-Arginyl-Cysteine [cytosol] | several | - | SLC15A1 or SLC15A2 | -
MAR10895: Transport of ProAsnCys, Extracellular | H+ [extracellular] + Prolyl-Asparaginyl-Cysteine [extracellular] <=> H+ [cytosol] + Prolyl-Asparaginyl-Cysteine [cytosol] | several | - | SLC15A1 or SLC15A2 | -
MAR10896: Transport of ProCys, Extracellular | H+ [extracellular] + Prolyl-Cysteine [extracellular] <=> H+ [cytosol] + Prolyl-Cysteine [cytosol] | several | - | SLC15A1 or SLC15A2 | -
MAR10897: Transport of ProGlnPro, Extracellular | H+ [extracellular] + Prolyl-Glutaminyl-Proline [extracellular] <=> H+ [cytosol] + Prolyl-Glutaminyl-Proline [cytosol] | several | - | SLC15A1 or SLC15A2 | -
MAR10898: Transport of ProGluLys, Extracellular | H+ [extracellular] + Prolyl-Glutamatsyl-Lysine [extracellular] <=> H+ [cytosol] + Prolyl-Glutamatsyl-Lysine [cytosol] | several | - | SLC15A1 or SLC15A2 | -
MAR10899: Transport of ProHis, Extracellular | H+ [extracellular] + Prolyl-Histidine [extracellular] <=> H+ [cytosol] + Prolyl-Histidine [cytosol] | several | - | SLC15A1 or SLC15A2 | -
MAR10900: Transport of ProHistyr, Extracellular | H+ [extracellular] + Prolyl-Histidyl-Tyrosine [extracellular] <=> H+ [cytosol] + Prolyl-Histidyl-Tyrosine [cytosol] | several | - | SLC15A1 or SLC15A2 | -
MAR10901: Transport of ProLeuArg, Extracellular | H+ [extracellular] + Prolyl-Leucyl-Arginine [extracellular] <=> H+ [cytosol] + Prolyl-Leucyl-Arginine [cytosol] | several | - | SLC15A1 or SLC15A2 | -